One subsystem of AGORA 1.03 Staphylococcus warneri SG1, a genome-scale metabolic model of Staphylococcus warneri SG1: 10 reactions and 9 genes.

1. Acetyl Coenzyme A C-Acetyltransferase, EC 2.3.1.9
   2 Acetyl-CoA <=> Acetoacetyl-CoA + CoA  (cytosol)
   Genes: g.31042.CDS.2005 or g.31042.CDS.2005

2. anthranilate synthase, EC 4.1.3.27
   chorismate + L-glutamine => anthranilate + L-glutamate(1-) + H+ + pyruvate  (cytosol)
   Genes: 1194526.3.peg.1353 or 1194526.3.peg.1354

3. anthranilate phosphoribosyltransferase, EC 2.4.2.18
   anthranilate + 5-Phospho-alpha-D-ribose 1-diphosphate => Diphosphate + N-(5-Phospho-D-ribosyl)anthranilate  (cytosol)
   Genes: 1194526.3.peg.1352

4. phosphoribosylanthranilate isomerase, EC 5.3.1.24
   N-(5-Phospho-D-ribosyl)anthranilate <=> 1-(2-Carboxyphenylamino)-1-deoxy-D-ribulose 5-phosphate  (cytosol)
   Genes: 1194526.3.peg.1350

5. indole-3-glycerol-phosphate synthase, EC 4.1.1.48
   1-(2-Carboxyphenylamino)-1-deoxy-D-ribulose 5-phosphate + H+ => C-(3-Indolyl)-glycerol 3-phosphate + CO2 + H2O  (cytosol)
   Genes: 1194526.3.peg.1351

6. tryptophan synthase (indoleglycerol phosphate), EC 4.2.1.20
   C-(3-Indolyl)-glycerol 3-phosphate + L-serine => Glyceraldehyde 3-phosphate + H2O + L-tryptophan  (cytosol)
   Genes: 1194526.3.peg.1348 or 1194526.3.peg.1349

7. tryptophan transaminase, EC 2.6.1.27
   2-Oxoglutarate + L-tryptophan <=> L-glutamate(1-) + Indolepyruvate  (cytosol)
   Genes: 1194526.3.peg.1932

8. tryptophan synthase (indoleglycerol phosphate), EC 4.1.2.8, 4.2.1.20
   C-(3-Indolyl)-glycerol 3-phosphate => Glyceraldehyde 3-phosphate + Indole  (cytosol)
   Genes: 1194526.3.peg.1348 or 1194526.3.peg.1349

9. tryptophan synthase (indole), EC 4.2.1.122, 4.2.1.20
   Indole + L-serine => H2O + L-tryptophan  (cytosol)
   Genes: 1194526.3.peg.1348 or 1194526.3.peg.1349

10. anthranilate synthase 2, EC 4.1.3.27
   chorismate + Ammonium => anthranilate + H2O + H+ + pyruvate  (cytosol)
   Genes: 1194526.3.peg.1353 or 1194526.3.peg.1354

Subsystem: Tryptophan metabolism